Cardiolipin Biosynthesis CL(a-13:0/i-22:0/i-24:0/a-21:0)[rac] (SMP0490134)

Organism: Homo sapiens
Category: Metabolite Pathway / Metabolic

Reactions among these elements:
1. Dihydroxyacetone phosphate + NADH => Glycerol 3-phosphate + NAD; enzyme: Glycerol-3-phosphate dehydrogenase [NAD(+)], cytoplasmic (GPD1)
2. Anteisotridecanoyl-CoA + Glycerol 3-phosphate => Coenzyme A + LysoPA(a-13:0/0:0); enzyme: Glycerol-3-phosphate acyltransferase (GPAM)
3. LysoPA(a-13:0/0:0) + Isodocosanoyl-CoA => PA(a-13:0/i-22:0) + Coenzyme A; enzyme: 1-Acyl-sn-glycerol-3-phosphate acyltransferase epsilon (AGPAT5)
4. Cytidine triphosphate + PA(a-13:0/i-22:0) => Pyrophosphate + CDP-DG(a-13:0/i-22:0); enzyme: Phosphatidate cytidylyltransferase 2 (CDS2)
5. CDP-DG(a-13:0/i-22:0) + Glycerol 3-phosphate => PGP(a-13:0/i-22:0) + Cytidine monophosphate; enzyme: CDP-diacylglycerol--glycerol-3-phosphate 3-phosphatidyltransferase, mitochondrial (PGS1)

Proteins:
Glycerol-3-phosphate dehydrogenase [NAD(+)], cytoplasmic (GPD1, P21695); 1-Acyl-sn-glycerol-3-phosphate acyltransferase epsilon (AGPAT5, Q9NUQ2); Phosphatidate cytidylyltransferase 2 (CDS2, O95674); CDP-diacylglycerol--glycerol-3-phosphate 3-phosphatidyltransferase, mitochondrial (PGS1, Q32NB8); Phosphatidylglycerophosphatase and protein-tyrosine phosphatase 1 (PTPMT1, Q8WUK0); Cardiolipin synthase (CRLS1, Q9UJA2); Glycerol-3-phosphate acyltransferase

Genes in the diagram:
GPAM

Metabolites:
Anteisotridecanoyl-CoA; CDP-DG(a-13:0/i-22:0); CDP-DG(i-24:0/a-21:0); Coenzyme A; Cytidine monophosphate; Cytidine triphosphate; Dihydroxyacetone phosphate; Glycerol 3-phosphate; Hydrogen Ion; Isodocosanoyl-CoA; LysoPA(a-13:0/0:0); NAD; NADH; PA(a-13:0/i-22:0); PG(16:0/16:0); PGP(a-13:0/i-22:0); Phosphate; Pyrophosphate; Water

Summary:
Cardiolipin (CL) is an important component of the inner mitochondrial membrane where it constitutes about 20% of the total lipid composition. It is essential for the optimal function of numerous enzymes that are involved in mitochondrial energy metabolism (Wikipedia). Cardiolipin biosynthesis occurs mainly in the mitochondria, but there also exists an alternative synthesis route for CDP-diacylglycerol that takes place in the endoplasmic reticulum. This second route may supplement this pathway. All membrane-localized enzymes are coloured dark green in the image. First, dihydroxyacetone phosphate (or glycerone phosphate) from glycolysis is used by the cytosolic enzyme glycerol-3-phosphate dehydrogenase [NAD(+)] to synthesize sn-glycerol 3-phosphate. Second, the mitochondrial outer membrane enzyme glycerol-3-phosphate acyltransferase esterifies an acyl-group to the sn-1 position of sn-glycerol 3-phosphate to form 1-acyl-sn-glycerol 3-phosphate (lysophosphatidic acid or LPA). Third, the enzyme 1-acyl-sn-glycerol-3-phosphate acyltransferase converts LPA into phosphatidic acid (PA or 1,2-diacyl-sn-glycerol 3-phosphate) by esterifying an acyl-group to the sn-2 position of the glycerol backbone. PA is then transferred to the inner mitochondrial membrane to continue cardiolipin synthesis. Fourth, magnesium-dependent phosphatidate cytidylyltransferase catalyzes the conversion of PA into CDP-diacylglycerol. Fifth, CDP-diacylglycerol--glycerol-3-phosphate 3-phosphatidyltransferase synthesizes phosphatidylglycerophosphate (PGP). Sixth, phosphatidylglycerophosphatase and protein-tyrosine phosphatase dephosphorylates PGP to form phosphatidylglycerol (PG). Last, cardiolipin synthase catalyzes the synthesis of cardiolipin by transferring a phosphatidyl group from a second CDP-diacylglycerol to PG. It requires a divalent metal cation cofactor.

References:
PMID 16678169, PMID 21173190, PMID 22409430, PMID 16460752, PMID 18238778, PMID 24549054, PMID 7772607, PMID 14702039, PMID 17974005